nicotine biosynthesis in Bacteroides thetaiotaomicron
Subsystem of Generated by homology with MetaCyc database (JunGeng/Microbiota-D3), a genome-scale metabolic model of Bacteroides thetaiotaomicron. It holds 3 reactions and 3 genes.

- L-aspartate + oxygen -> hydrogen peroxide + 2-iminosuccinate + H+ in the system. L-aspartate oxidase (EC 1.4.3.16), encoded by NP_812096.1.
- glycerone phosphate + 2-iminosuccinate -> phosphate + quinolinate + 2 H2O in the system. quinolinate synthase (EC 2.5.1.72), encoded by NP_812076.1.
- 2 H+ + 5-phospho-alpha-D-ribose 1-diphosphate + quinolinate -> CO2 + beta-nicotinate D-ribonucleotide + diphosphate in the system. quinolinate phosphoribosyl transferase (decarboxylating);quinolinate phosphoribosyltransferase (decarboxylating);nicotinate-nucleotide pyrophosphorylase (EC 2.4.2.19), encoded by NP_810473.1.

Genes: NP_812096.1, NP_810473.1, NP_812076.1